Phosphotransferase system (PTS) - Paenibacillus sp. JNUCC32
KEGG pathway pajn02060
Organism: Paenibacillus sp. JNUCC32 (Prokaryotes > Bacteria > Bacilli > Paenibacillus)
Derived from the reference map by orthology, which does not show that the pathway is active here.
Only part of this genome's gene assignments is listed here.
Class: Environmental Information Processing > Membrane transport

Interactions and regulation (reference wiring, genes placed by orthology)
  pfkB is linked to beta-D-Fructose 1,6-bisphosphate (relation type not given).
  D-Glucose/D-Glucoside is linked to JNUCC32_15800 [ptsG] (relation type not given).
  JNUCC32_15800 [ptsG] is linked to D-Glucose 6-phosphate (relation type not given).
  alpha,alpha-Trehalose is linked to treP (relation type not given).
  treP is linked to alpha,alpha'-Trehalose 6-phosphate (relation type not given).
  Ascorbate is linked to JNUCC32_01740 [ulaA] (relation type not given).
  JNUCC32_01740 [ulaA] is linked to L-Ascorbate 6-phosphate (relation type not given).
  Cellobiose/Chitobiose is linked to JNUCC32_08025 [celB] (relation type not given).
  JNUCC32_08025 [celB] is linked to N,N'-Diacetylchitobiose 6'-phosphate/6-Phospho-beta-D-glucosyl-(1,4)-D-glucose (relation type not given).

Genes
  pfkB (JNUCC32_00710): 1-phosphofructokinase [K00882; EC 2.7.1.56]
  JNUCC32_08025: PTS sugar transporter subunit IIC [K02761]
  treP (JNUCC32_11670): trehalose PTS system EIIBC or EIIBCA component [K02819; EC 2.7.1.201]
  JNUCC32_01740: PTS ascorbate transporter subunit IIC [K03475]
  ptsP (JNUCC32_01765): phosphoenolpyruvate-protein phosphotransferase (PTS system enzyme I) [K08483; EC 2.7.3.9]
  ptsP (JNUCC32_15795): phosphoenolpyruvate-protein phosphotransferase (PTS system enzyme I) [K08483; EC 2.7.3.9]
  ptsP (JNUCC32_17230): phosphoenolpyruvate-protein phosphotransferase (PTS system enzyme I) [K08483; EC 2.7.3.9]
  JNUCC32_15800: PTS transporter subunit EIIC [K20118; EC 2.7.1.199]
